purine nucleobases degradation II (anaerobic) in Anaerobutyricum hallii DSM 3353
Subsystem of Generated by homology with MetaCyc database (JunGeng/Microbiota-D3), a genome-scale metabolic model of Anaerobutyricum hallii DSM 3353. It holds 8 reactions and 8 genes.

reaction | equation | compartment | EC | gene rule | PMID
xanthine:NAD+ oxidoreductase;xanthine dehydrogenase | NAD+ + H2O + xanthine <=> NADH + H+ + urate | system | 1.17.1.4 | WP_005348178.1 | -
serine hydroxymethyltransferase;5,10-methylenetetrahydrofolate:glycine hydroxymethyltransferase | L-serine + H4PteGlun <=> glycine + (-)CH2H4folate + H2O | system | 2.1.2.1 | glyA [WP_044922713.1] | -
NADP-dependent methylene tetrahydrofolate dehydrogenase;NADP+-dependent methylenetetrahydrofolate dehydrogenase;NADP-dependent methylenetetrahydrofolate dehydrogenase;5,10-methylenetetrahydrofolate:NADP+ oxidoreductase | (-)CH2H4folate + NADP+ <=> 5-10-METHENYL-THF-GLU-N + NADPH | system | 1.5.1.5 | folD [WP_022170410.1] | -
methenyl tetrahydrofolate cyclohydrolase;methenyltetrahydrofolate cyclohydrolase;5,10-methenyltetrahydrofolate 5-hydrolase (decyclizing);5,10-methenyl-tetrahydropteroyl-[gamma-Glu] 5-hydrolase (decyclizing) | 5-10-METHENYL-THF-GLU-N + H2O <=> FORMYL-THF-GLU-N + H+ | system | 3.5.4.9 | folD [WP_022170410.1] | -
2-iminopropanoate deaminase | 2-iminopropanoate + H2O => ammonium + pyruvate | system | 3.5.99.10 | KDJ91_RS07420 [WP_005347323.1] or KDJ91_RS14060 [WP_005350272.1] | -
pyruvate synthase;pyruvate:ferredoxin oxidoreductase;pyruvate ferredoxin oxidoreductase;pyruvate-ferredoxin oxidoreductase | CoA + 2 Oxidized-ferredoxins + pyruvate <=> acetyl-CoA + CO2 + H+ + 2 Reduced-ferredoxins | system | 1.2.7.1 | nifJ [WP_005343799.1] | -
phosphate acetyltransferase;phosphotransacetylase | acetyl-CoA + phosphate <=> acetyl phosphate + CoA | system | 2.3.1.8 | pta [WP_005346216.1] or pta [WP_005351762.1] | -
acetate kinase | acetate + ATP <=> acetyl phosphate + ADP | system | 2.7.2.1 | KDJ91_RS04045 [WP_005348751.1] | -

Genes: WP_005348178.1, glyA, KDJ91_RS07420, KDJ91_RS14060, KDJ91_RS04045, nifJ, pta, folD